Cardiolipin Biosynthesis CL(10:0/i-21:0/22:0/i-22:0) (SMP0256758)

Organism: Mus musculus
Category: Metabolite Pathway / Metabolic

Description:
Cardiolipin (CL) is an important component of the inner mitochondrial membrane where it constitutes about 20% of the total lipid composition. It is essential for the optimal function of numerous enzymes that are involved in mitochondrial energy metabolism (Wikipedia). Cardiolipin biosynthesis occurs mainly in the mitochondria, but there also exists an alternative synthesis route for CDP-diacylglycerol that takes place in the endoplasmic reticulum. This second route may supplement this pathway. All membrane-localized enzymes are coloured dark green in the image. First, dihydroxyacetone phosphate (or glycerone phosphate) from glycolysis is used by the cytosolic enzyme glycerol-3-phosphate dehydrogenase [NAD(+)] to synthesize sn-glycerol 3-phosphate. Second, the mitochondrial outer membrane enzyme glycerol-3-phosphate acyltransferase esterifies an acyl-group to the sn-1 position of sn-glycerol 3-phosphate to form 1-acyl-sn-glycerol 3-phosphate (lysophosphatidic acid or LPA). Third, the enzyme 1-acyl-sn-glycerol-3-phosphate acyltransferase converts LPA into phosphatidic acid (PA or 1,2-diacyl-sn-glycerol 3-phosphate) by esterifying an acyl-group to the sn-2 position of the glycerol backbone. PA is then transferred to the inner mitochondrial membrane to continue cardiolipin synthesis. Fourth, magnesium-dependent phosphatidate cytidylyltransferase catalyzes the conversion of PA into CDP-diacylglycerol. Fifth, CDP-diacylglycerol--glycerol-3-phosphate 3-phosphatidyltransferase synthesizes phosphatidylglycerophosphate (PGP). Sixth, phosphatidylglycerophosphatase and protein-tyrosine phosphatase dephosphorylates PGP to form phosphatidylglycerol (PG). Last, cardiolipin synthase catalyzes the synthesis of cardiolipin by transferring a phosphatidyl group from a second CDP-diacylglycerol to PG. It requires a divalent metal cation cofactor.

Proteins:
Glycerol-3-phosphate dehydrogenase [NAD(+)], cytoplasmic (Gpd1, P13707); Glycerol-3-phosphate dehydrogenase [NAD(+)], cytoplasmic (Gpd1, Q5DTS5); 1-Acyl-sn-glycerol-3-phosphate acyltransferase epsilon (Agpat5, Q9D1E8); 1-acyl-sn-glycerol-3-phosphate acyltransferase epsilon (Agpat5, Q8CGN6); Phosphatidate cytidylyltransferase 2 (Cds2, Q99L43); Phosphatidate cytidylyltransferase 2 (Cds2, Q6NSU1); CDP-diacylglycerol--glycerol-3-phosphate 3-phosphatidyltransferase, mitochondrial (Pgs1, Q8BHF7); CDP-diacylglycerol--glycerol-3-phosphate 3-phosphatidyltransferase, mitochondrial (Pgs1, Q8R4R7); Phosphatidylglycerophosphatase and protein-tyrosine phosphatase 1 (Ptpmt1, Q66GT5); Phosphatidylglycerophosphatase and protein-tyrosine phosphatase 1 (Ptpmt1, Q9D622); Glycerol-3-phosphate acyltransferase

Genes in the diagram:
Gpam

Metabolites:
Coenzyme A; Cytidine monophosphate; Cytidine triphosphate; Decanoyl-CoA; Dihydroxyacetone phosphate; Glycerol 3-phosphate; Hydrogen Ion; Isoheneicosanoyl-CoA; LysoPA(10:0/0:0); NAD; NADH; PA(10:0/i-21:0); PG(16:0/16:0); Phosphate; Pyrophosphate; Water

Reactions among these elements:
1. Dihydroxyacetone phosphate + NADH => Glycerol 3-phosphate + NAD; enzyme: Glycerol-3-phosphate dehydrogenase [NAD(+)], cytoplasmic (Gpd1)
2. Decanoyl-CoA + Glycerol 3-phosphate => Coenzyme A + LysoPA(10:0/0:0); enzyme: Glycerol-3-phosphate acyltransferase (Gpam), glycerol-3-phosphate acyltransferase
3. LysoPA(10:0/0:0) + Isoheneicosanoyl-CoA => Coenzyme A + PA(10:0/i-21:0); enzyme: 1-Acyl-sn-glycerol-3-phosphate acyltransferase epsilon

References:
PMID 3027100, PMID 3755721, PMID 3015943, PMID 1721057, PMID 16682971, PMID 16141072